Glyoxylate and dicarboxylate metabolism in Neisseria meningitidis LNP21362
Subsystem of 1386087.3 (emmamglass/PATHGENN), a genome-scale metabolic model of Neisseria meningitidis LNP21362. It holds 7 reactions and 18 genes.
The model file names no subsystems; reactions are grouped by the subsystem or pathway that their identifiers have in BiGG, VMH, KEGG or MetaCyc, so a group may be only a fragment of its pathway.
The model names genes by KEGG entries, such as age:AA314_08926. These are probably homologs, not this organism's own genes.

1. Aminomethyltransferase (rxn19763_c), EC 1.4.4.2, 1.8.1.4, 2.1.2.10
   NAD + Glycine + Tetrahydrofolate <-> NADH + CO2 + NH3 + 5-10-Methylenetetrahydrofolate  (cytosol)
   Genes: age:AA314_08926 or nme:NMB0957 or nme:NMB0574 or nmh:NMBH4476_0546 or nmq:NMBM04240196_1214 or nme:NMB1344 or nmx:NMA510612_0857

2. Phosphoglycolate Phosphatase, Glyoxysomal (rxn35247_c), EC 3.1.3.18
   2-Phosphoglycolate + H2O -> Glycolate + Phosphate  (cytosol)
   Genes: dex:HWD60_14725 or mico:GDR74_02335 or nmh:NMBH4476_0744 or nme:NMB1830

3. Glycolate dehydrogenase (NAD) (rxn34300_c), EC 1.1.1.26, 1.1.1.29, 1.1.99.14
   NAD + Glycolate <-> Glyoxalate + NADH + H+  (cytosol)
   Genes: nme:NMB0029

4. (S)-2-Hydroxy-Acid Oxidase (rxn34231_c), EC 1.1.3.15
   O2 + Glycolate -> H2O2 + Glyoxalate  (cytosol)
   Genes: tcm:HL41_07295 or dca:Desca_2222 or tfr:BR63_08965

5. Glycolaldehyde Dehydrogenase (rxn31785_c), EC 1.2.1.21
   Glycolaldehyde + H2O + NAD -> NADH + 2 H+ + Glycolate  (cytosol)
   Genes: nme:NMB1968

6. Nad+ Oxidoreductase (rxn33328_c), EC 1.17.1.9, 1.2.1.2
   NAD + Formate -> NADH + CO2  (cytosol)
   Genes: colw:A3Q33_18170

7. CAT (rxn31381_c), EC 1.11.1.21, 1.11.1.6
   2 H2O2 -> 2 H2O + O2  (cytosol)
   Genes: nme:NMB0216